Reactions with no subsystem in Prevotella denticola F0289 (part 1 of 2)
Subsystem of KBase model GCF_000193395.1, a genome-scale metabolic model of Prevotella denticola F0289. It holds 191 reactions and 145 genes.

reaction | equation | compartment | EC | gene rule | PMID
rxn05250_c0: FACOAL160(ISO) | ATP + CoA + fa6 → PPi + AMP + fa6coa | cytosol | 6.2.1.3 | HMPREF9137_RS09690 and HMPREF9137_RS01650 and HMPREF9137_RS06095 and HMPREF9137_RS06090 | -
rxn10219_c0: isohexadecanoyl-1-acylglycerol-3-phosphate O-acyltransferase | fa6coa + 1-isohexadecanoyl-sn-glycerol 3-phosphate → CoA + H+ + 1,2-diisohexadecanoyl-sn-glycerol 3-phosphate | cytosol | 2.3.1.51 | HMPREF9137_RS07245 | -
rxn10225_c0: isohexadecanoyl-phosphatidate cytidylyltransferase | CTP + 1,2-diisohexadecanoyl-sn-glycerol 3-phosphate ⇌ PPi + H+ + CDP-1,2-diisohexadecanoylglycerol | cytosol | 2.7.7.41 | HMPREF9137_RS08000 | -
rxn10231_c0: isohexadecanoyl-CDPdiacylglycerol-serine O-phosphatidyltransferase | L-Serine + CDP-1,2-diisohexadecanoylglycerol → CMP + 2 H+ + Diisohexadecanoylphosphatidylserine | cytosol | 2.7.8.8 | HMPREF9137_RS09890 | -
rxn10237_c0: isohexadecanoyl-phosphatidylserine decarboxylase | 2 H+ + Diisohexadecanoylphosphatidylserine ⇌ CO2 + Diisohexadecanoylphosphatidylethanolamine | cytosol | 4.1.1.65 | HMPREF9137_RS09895 | -
rxn05456_c0: 14-methyl-pentadecanoyl-ACP:[acyl-carrier-protein] transferase | CoA + 2 H+ + 14-methyl-pentadecanoyl-ACP ⇌ fa6coa + ACP | cytosol | 2.3.1.0 | HMPREF9137_RS08890 | -
rxn05457_c0: [Acyl-carrier-protein] acetyltransferase | CoA + Myristoyl-ACP ⇌ Myristoyl-CoA + ACP | cytosol | - | HMPREF9137_RS08890 | -
rxn10212_c0: myristoyl-1-acylglycerol-3-phosphate O-acyltransferase | H+ + Myristoyl-CoA + 1-tetradecanoyl-sn-glycerol 3-phosphate → CoA + 1,2-ditetradecanoyl-sn-glycerol 3-phosphate | cytosol | 2.3.1.51 | HMPREF9137_RS07245 | -
rxn05459_c0: stearyl-ACP:[acyl-carrier-protein] transferase | CoA + H+ + Octodecanoyl-ACP ⇌ strcoa + ACP | cytosol | 2.3.1.3 | HMPREF9137_RS08890 | -
rxn10213_c0: stearoyl-1-acylglycerol-3-phosphate O-acyltransferase | H+ + strcoa + 1-octadecanoyl-sn-glycerol 3-phosphate → CoA + 1,2-dioctadecanoyl-sn-glycerol 3-phosphate | cytosol | 2.3.1.51 | HMPREF9137_RS07245 | -
rxn05453_c0: 13-methyl-tetra-decanoyl-ACP:[acyl-carrier-protein] transferase | CoA + 2 H+ + 13-methyl-tetra-decanoyl-ACP ⇌ fa3coa + ACP | cytosol | 2.3.1.0 | HMPREF9137_RS08890 | -
rxn10217_c0: isopentadecanoyl-1-acylglycerol-3-phosphate O-acyltransferase | fa3coa + 1-isopentadecanoyl-sn-glycerol 3-phosphate → CoA + H+ + 1,2-diisopentadecanoyl-sn-glycerol 3-phosphate | cytosol | 2.3.1.51 | HMPREF9137_RS07245 | -
rxn10223_c0: isopentadecanoyl-phosphatidate cytidylyltransferase | CTP + 1,2-diisopentadecanoyl-sn-glycerol 3-phosphate ⇌ PPi + H+ + CDP-1,2-diisopentadecanoylglycerol | cytosol | 2.7.7.41 | HMPREF9137_RS08000 | -
rxn10229_c0: isopentadecanoyl-CDPdiacylglycerol-serine O-phosphatidyltransferase | L-Serine + CDP-1,2-diisopentadecanoylglycerol → CMP + 2 H+ + Diisopentadecanoylphosphatidylserine | cytosol | 2.7.8.8 | HMPREF9137_RS09890 | -
rxn10235_c0: isopentadecanoyl-phosphatidylserine decarboxylase | 2 H+ + Diisopentadecanoylphosphatidylserine ⇌ CO2 + Diisopentadecanoylphosphatidylethanolamine | cytosol | 4.1.1.65 | HMPREF9137_RS09895 | -
rxn05358_c0: 2-methylbutanoyl-CoA:[acyl-carrier-protein] transferase | 2-Methylbutyryl-CoA + ACP ⇌ CoA + H+ + 2-methylbutyryl-ACP | cytosol | 2.3.1.0 | HMPREF9137_RS08890 | -
rxn05359_c0: 4-methyl-3-oxo-hexanoyl-ACP:malonyl-[acyl-carrier-protein] C-acyltransferase (decarboxylating) | Malonyl-acyl-carrierprotein- + 2-methylbutyryl-ACP → CO2 + ACP + 4-methyl-3-oxo-hexanoyl-ACP | cytosol | 2.3.1.0 | HMPREF9137_RS02330 and HMPREF9137_RS01300 and HMPREF9137_RS09625 and HMPREF9137_RS09615 | -
rxn05408_c0: 2-methylpropionyl-CoA:[acyl-carrier-protein] transferase | Isobutyryl-CoA + ACP ⇌ CoA + H+ + isobutyryl-ACP | cytosol | 2.3.1.0 | HMPREF9137_RS08890 | -
rxn05409_c0: 2-methylpropionyl-ACP:malonyl-[acyl-carrier-protein] C-acyltransferase (decarboxylating) | Malonyl-acyl-carrierprotein- + isobutyryl-ACP → CO2 + ACP + 4-methyl-3-oxo-pentanoyl-ACP | cytosol | 2.3.1.0 | HMPREF9137_RS02330 and HMPREF9137_RS01300 and HMPREF9137_RS09625 and HMPREF9137_RS09615 | -
rxn05452_c0: 14-methyl-hexa-decanoyl-ACP:[acyl-carrier-protein] transferase | CoA + 2 H+ + 14-methyl-hexa-decanoyl-ACP ⇌ fa12coa + ACP | cytosol | 2.3.1.0 | HMPREF9137_RS08890 | -
rxn10215_c0: anteisoheptadecanoyl-1-acylglycerol-3-phosphate O-acyltransferase | fa12coa + 1-anteisoheptadecanoyl-sn-glycerol 3-phosphate → CoA + H+ + 1,2-dianteisoheptadecanoyl-sn-glycerol 3-phosphate | cytosol | 2.3.1.51 | HMPREF9137_RS07245 | -
rxn10221_c0: anteisoheptadecanoyl-phosphatidate cytidylyltransferase | CTP + 1,2-dianteisoheptadecanoyl-sn-glycerol 3-phosphate ⇌ PPi + H+ + CDP-1,2-dianteisoheptadecanoylglycerol | cytosol | 2.7.7.41 | HMPREF9137_RS08000 | -
rxn10227_c0: anteisoheptadecanoyl-CDPdiacylglycerol-serine O-phosphatidyltransferase | L-Serine + CDP-1,2-dianteisoheptadecanoylglycerol → CMP + 2 H+ + Dianteisoheptadecanoylphosphatidylserine | cytosol | 2.7.8.8 | HMPREF9137_RS09890 | -
rxn10233_c0: anteisoheptadecanoyl-phosphatidylserine decarboxylase | 2 H+ + Dianteisoheptadecanoylphosphatidylserine ⇌ CO2 + Dianteisoheptadecanoylphosphatidylethanolamine | cytosol | 4.1.1.65 | HMPREF9137_RS09895 | -
bio1_biomass: GramNegativeBiomass auto biomass | 35.5403 H2O + 40.1102 ATP + 0.00309647 NAD + 0.00309647 NADP + 0.00309647 CoA + 0.00309647 FAD + 0.00309647 Pyridoxal phosphate + 0.00309647 S-Adenosyl-L-methionine + 0.219088 L-Glutamate + 0.00309647 Heme + 0.00309647 Mn2+ + 0.50987 Glycine + 0.00309647 Zn2+ + 0.427934 L-Alanine + 0.135407 GTP + 0.285438 L-Lysine + 0.200831 L-Aspartate + 0.00309647 GSH + 0.00309647 Sulfate + 0.246697 L-Arginine + 0.0841036 CTP + 0.219088 L-Glutamine + 0.179456 L-Serine + 0.00309647 TPP + 0.00309647 Cu2+ + 0.127801 L-Methionine + 0.0908319 UTP + 0.00309647 Ca2+ + 0.0472019 L-Tryptophan + 0.154519 L-Phenylalanine + 0.120677 L-Tyrosine + 0.0761465 L-Cysteine + 0.00309647 Tetrahydrofolate + 0.00309647 Cl- + 0.375389 L-Leucine + 0.0158924 dATP + 0.00309647 Putrescine + 0.0792636 L-Histidine + 0.184355 L-Proline + 0.200831 L-Asparagine + 0.00309647 Co2+ + 0.352233 L-Valine + 0.211073 L-Threonine + 0.00309647 Calomide + 0.00309647 10-Formyltetrahydrofolate + 0.00309647 K+ + 0.00309647 Riboflavin + 0.0161488 dGTP + 0.00309647 Mg + 0.00309647 Spermidine + 0.241799 L-Isoleucine + 0.00309647 5-Methyltetrahydrofolate + 0.0161488 dCTP + 0.0158924 TTP + 0.00309647 Siroheme + 0.0250106 Bactoprenyl diphosphate + 0.00309647 Fe2+ + 0.00309647 fe3 + 0.00309647 ACP + 0.00309647 2-Demethylmenaquinone 8 + 0.0250106 core oligosaccharide lipid A + 0.00309647 Menaquinone 8 + 0.010648 phosphatidylethanolamine dioctadecanoyl + 0.010648 Phosphatidylglycerol dioctadecanoyl + 0.00309647 Ubiquinone-8 + 0.0250106 Peptidoglycan polymer (n subunits) + 0.010648 Diisoheptadecanoylphosphatidylethanolamine + 0.010648 Dianteisoheptadecanoylphosphatidylethanolamine + 0.010648 Diisoheptadecanoylphosphatidylglycerol + 0.010648 Dianteisoheptadecanoylphosphatidylglycerol + 0.010648 Stearoylcardiolipin (B. subtilis) + 0.010648 Isoheptadecanoylcardiolipin (B. subtilis) + 0.010648 Anteisoheptadecanoylcardiolipin (B. subtilis) + Protein biosynthesis + DNA replication + RNA transcription → 40 ADP + 39.9969 Phosphate + 0.484601 PPi + 40 H+ + 0.00309647 Dimethylbenzimidazole + 0.00309647 Cobinamide + Biomass + 0.00309647 apo-ACP + 0.0250106 Peptidoglycan polymer (n-1 subunits) | cytosol | - | - | -
rxn10199_c0: Peptidoglycan subunit synthesis | Undecaprenyl-diphospho-N-acetylmuramoyl--N-acetylglucosamine-L-ala-D-glu-meso-2-6-diaminopimeloyl-D-ala-D-ala + Peptidoglycan polymer (n-1 subunits) ⇌ Bactoprenyl diphosphate + Peptidoglycan polymer (n subunits) | cytosol | - | HMPREF9137_RS00035 | -
rxn10260_c0: anteisoheptadecanoyl-CDPdiacylglycerol:sn-glycerol-3-phosphate 3-phosphatidyltransferase | Glycerol-3-phosphate + CDP-1,2-dianteisoheptadecanoylglycerol → CMP + Dianteisoheptadecanoylphosphatidylglycerophosphate | cytosol | 2.7.8.5 | - | -
rxn10266_c0: anteisoheptadecanoyl-Phosphatidylglycerophosphate phosphohydrolase | H2O + Dianteisoheptadecanoylphosphatidylglycerophosphate → Phosphate + H+ + Dianteisoheptadecanoylphosphatidylglycerol | cytosol | 3.1.3.27 | - | -
rxn10338_c0: anteisoheptadecanoyl-cardiolipin synthase | 2 Dianteisoheptadecanoylphosphatidylglycerol ⇌ Glycerol + Anteisoheptadecanoylcardiolipin (B. subtilis) | cytosol | - | HMPREF9137_RS08235 and HMPREF9137_RS05510 | -
rxn10336_c0: stearoyl-cardiolipin synthase | 2 Phosphatidylglycerol dioctadecanoyl ⇌ Glycerol + Stearoylcardiolipin (B. subtilis) | cytosol | - | HMPREF9137_RS08235 and HMPREF9137_RS05510 | -
rxn10337_c0: isoheptadecanoyl-cardiolipin synthase | 2 Diisoheptadecanoylphosphatidylglycerol ⇌ Glycerol + Isoheptadecanoylcardiolipin (B. subtilis) | cytosol | - | HMPREF9137_RS08235 and HMPREF9137_RS05510 | -
rxn10335_c0: myristoyl-cardiolipin synthase | 2 Phosphatidylglycerol ditetradecanoyl ⇌ Glycerol + Myristoylcardiolipin (B. subtilis) | cytosol | - | HMPREF9137_RS08235 and HMPREF9137_RS05510 | -
rxn10342_c0: isohexadecanoyl-cardiolipin synthase | 2 Diisohexadecanoylphosphatidylglycerol ⇌ Glycerol + Isohexadecanoylcardiolipin (B. subtilis) | cytosol | - | HMPREF9137_RS08235 and HMPREF9137_RS05510 | -
rxn10340_c0: isopentadecanoyl-cardiolipin synthase | 2 Diisopentadecanoylphosphatidylglycerol ⇌ Glycerol + Isopentadecanoylcardiolipin (B. subtilis) | cytosol | - | HMPREF9137_RS08235 and HMPREF9137_RS05510 | -
rxn10334_c0: palmitoyl-cardiolipin synthase | 2 Phosphatidylglycerol dihexadecanoyl ⇌ Glycerol + Palmitoylcardiolipin (B. subtilis) | cytosol | - | HMPREF9137_RS08235 and HMPREF9137_RS05510 | -
rxn10339_c0: isotetradecanoyl-cardiolipin synthase | 2 Diisotetradecanoylphosphatidylglycerol ⇌ Glycerol + Isotetradecanoylcardiolipin (B. subtilis) | cytosol | - | HMPREF9137_RS08235 and HMPREF9137_RS05510 | -
rxn10341_c0: anteisopentadecanoyl-cardiolipin synthase | 2 Dianteisopentadecanoylphosphatidylglycerol ⇌ Glycerol + Anteisopentadecanoylcardiolipin (B. subtilis) | cytosol | - | HMPREF9137_RS08235 and HMPREF9137_RS05510 | -
rxn10206_c0: anteisoheptadecanoyl-glycerol-3-phosphate O-acyltransferase | Glycerol-3-phosphate + fa12coa → CoA + 1-anteisoheptadecanoyl-sn-glycerol 3-phosphate | cytosol | 2.3.1.15 | - | -
rxn05451_c0: 12-methyl-tetra-decanoyl-ACP:[acyl-carrier-protein] transferase | CoA + 2 H+ + 12-methyl-tetra-decanoyl-ACP ⇌ fa4coa + ACP | cytosol | 2.3.1.0 | HMPREF9137_RS08890 | -
rxn10218_c0: anteisopentadecanoyl-1-acylglycerol-3-phosphate O-acyltransferase | fa4coa + 1-anteisopentadecanoyl-sn-glycerol 3-phosphate → CoA + H+ + 1,2-dianteisopentadecanoyl-sn-glycerol 3-phosphate | cytosol | 2.3.1.51 | HMPREF9137_RS07245 | -
rxn10224_c0: anteisopentadecanoyl-phosphatidate cytidylyltransferase | CTP + 1,2-dianteisopentadecanoyl-sn-glycerol 3-phosphate ⇌ PPi + H+ + CDP-1,2-dianteisopentadecanoylglycerol | cytosol | 2.7.7.41 | HMPREF9137_RS08000 | -
rxn10230_c0: anteisopentadecanoyl-CDPdiacylglycerol-serine O-phosphatidyltransferase | L-Serine + CDP-1,2-dianteisopentadecanoylglycerol → CMP + 2 H+ + Dianteisopentadecanoylphosphatidylserine | cytosol | 2.7.8.8 | HMPREF9137_RS09890 | -
rxn10236_c0: anteisopentadecanoyl-phosphatidylserine decarboxylase | 2 H+ + Dianteisopentadecanoylphosphatidylserine ⇌ CO2 + Dianteisopentadecanoylphosphatidylethanolamine | cytosol | 4.1.1.65 | HMPREF9137_RS09895 | -
rxn05455_c0: 12-methyl-tridecanoyl-ACP:[acyl-carrier-protein] transferase | CoA + 2 H+ + 12-methyl-tridecanoyl-ACP ⇌ fa1coa + ACP | cytosol | 2.3.1.0 | HMPREF9137_RS08890 | -
rxn10216_c0: isotetradecanoyl-1-acylglycerol-3-phosphate O-acyltransferase | fa1coa + 1-isotetradecanoyl-sn-glycerol 3-phosphate → CoA + H+ + 1,2-diisotetradecanoyl-sn-glycerol 3-phosphate | cytosol | 2.3.1.51 | HMPREF9137_RS07245 | -
rxn10222_c0: isotetradecanoyl-phosphatidate cytidylyltransferase | CTP + 1,2-diisotetradecanoyl-sn-glycerol 3-phosphate ⇌ PPi + H+ + CDP-1,2-diisotetradecanoylglycerol | cytosol | 2.7.7.41 | HMPREF9137_RS08000 | -
rxn10228_c0: isotetradecanoyl-CDPdiacylglycerol-serine O-phosphatidyltransferase | L-Serine + CDP-1,2-diisotetradecanoylglycerol → CMP + 2 H+ + Diisotetradecanoylphosphatidylserine | cytosol | 2.7.8.8 | HMPREF9137_RS09890 | -
rxn10234_c0: isotetradecanoyl-phosphatidylserine decarboxylase | 2 H+ + Diisotetradecanoylphosphatidylserine ⇌ CO2 + Diisotetradecanoylphosphatidylethanolamine | cytosol | 4.1.1.65 | HMPREF9137_RS09895 | -
rxn05454_c0: 15-methyl-hexa-decanoyl-ACP:[acyl-carrier-protein] transferase | CoA + 2 H+ + 15-methyl-hexa-decanoyl-ACP ⇌ fa11coa + ACP | cytosol | 2.3.1.0 | HMPREF9137_RS08890 | -
rxn10214_c0: isoheptadecanoyl-1-acylglycerol-3-phosphate O-acyltransferase | fa11coa + 1-isoheptadecanoyl-sn-glycerol 3-phosphate → CoA + H+ + 1,2-diisoheptadecanoyl-sn-glycerol 3-phosphate | cytosol | 2.3.1.51 | HMPREF9137_RS07245 | -
rxn10220_c0: isoheptadecanoyl-phosphatidate cytidylyltransferase | CTP + 1,2-diisoheptadecanoyl-sn-glycerol 3-phosphate ⇌ PPi + H+ + CDP-1,2-diisoheptadecanoylglycerol | cytosol | 2.7.7.41 | HMPREF9137_RS08000 | -
rxn10226_c0: isoheptadecanoyl-CDPdiacylglycerol-serine O-phosphatidyltransferase | L-Serine + CDP-1,2-diisoheptadecanoylglycerol → CMP + 2 H+ + Diisoheptadecanoylphosphatidylserine | cytosol | 2.7.8.8 | HMPREF9137_RS09890 | -
rxn10232_c0: isoheptadecanoyl-phosphatidylserine decarboxylase | 2 H+ + Diisoheptadecanoylphosphatidylserine ⇌ CO2 + Diisoheptadecanoylphosphatidylethanolamine | cytosol | 4.1.1.65 | HMPREF9137_RS09895 | -
rxn10259_c0: isoheptadecanoyl-CDPdiacylglycerol:sn-glycerol-3-phosphate 3-phosphatidyltransferase | Glycerol-3-phosphate + CDP-1,2-diisoheptadecanoylglycerol → CMP + Diisoheptadecanoylphosphatidylglycerophosphate | cytosol | 2.7.8.5 | - | -
rxn10265_c0: isoheptadecanoyl-Phosphatidylglycerophosphate phosphohydrolase | H2O + Diisoheptadecanoylphosphatidylglycerophosphate → Phosphate + H+ + Diisoheptadecanoylphosphatidylglycerol | cytosol | 3.1.3.27 | - | -
rxn10205_c0: isoheptadecanoyl-glycerol-3-phosphate O-acyltransferase | Glycerol-3-phosphate + fa11coa → CoA + 1-isoheptadecanoyl-sn-glycerol 3-phosphate | cytosol | 2.3.1.15 | - | -
rxn05383_c0: 3-methylbutanoyl-CoA:[acyl-carrier-protein] transferase | Isovaleryl-CoA + ACP ⇌ CoA + H+ + isovaleryl-ACP | cytosol | 2.3.1.0 | HMPREF9137_RS08890 | -
rxn05384_c0: 3-methylbutanoyl-ACP:malonyl-[acyl-carrier-protein] C-acyltransferase (decarboxylating) | Malonyl-acyl-carrierprotein- + isovaleryl-ACP → CO2 + ACP + 5-methyl-3-oxo-hexanoyl-ACP | cytosol | 2.3.1.0 | HMPREF9137_RS02330 and HMPREF9137_RS01300 and HMPREF9137_RS09625 and HMPREF9137_RS09615 | -
rxn05385_c0: 5-methyl-3-oxo-hexanoyl-ACP:NADP+ oxidoreductase | NADPH + H+ + 5-methyl-3-oxo-hexanoyl-ACP ⇌ NADP + 5-methyl-3-hydroxy-hexanoyl-ACP | cytosol | 1.1.1.0 | HMPREF9137_RS09570 and HMPREF9137_RS00815 | -
rxn05386_c0: 5-methyl-3-hydroxy-hexanoyl-ACP hydro-lyase | 5-methyl-3-hydroxy-hexanoyl-ACP → H2O + 5-methyl-trans-hex-2-enoyl-ACP | cytosol | 4.2.1.0 | - | -
rxn05439_c0: 5-methyl-trans-hex-2-enoyl-ACP:NAD+ oxidoreductase (A-specific) | NADH + H+ + 5-methyl-trans-hex-2-enoyl-ACP → NAD + 5-methyl-hexanoyl-ACP | cytosol | 1.3.1.0 | HMPREF9137_RS01700 | -
rxn05388_c0: 5-methyl-hexanoyl-ACP:malonyl-[acyl-carrier-protein] C-acyltransferase (decarboxylating) | Malonyl-acyl-carrierprotein- + 5-methyl-hexanoyl-ACP → CO2 + ACP + 7-methyl-3-oxo-octanoyl-ACP | cytosol | 2.3.1.0 | HMPREF9137_RS02330 and HMPREF9137_RS01300 and HMPREF9137_RS09625 and HMPREF9137_RS09615 | -
rxn05389_c0: 7-methyl-3-oxo-octanoyl-ACP:NADP+ oxidoreductase | NADPH + H+ + 7-methyl-3-oxo-octanoyl-ACP ⇌ NADP + 7-methyl-3-hydroxy-octanoyl-ACP | cytosol | 1.1.1.0 | HMPREF9137_RS09570 and HMPREF9137_RS00815 | -
rxn05390_c0: 7-methyl-3-hydroxy-octanoyl-ACP hydro-lyase | 7-methyl-3-hydroxy-octanoyl-ACP → H2O + 7-methyl-trans-oct-2-enoyl-ACP | cytosol | 4.2.1.0 | - | -
rxn05440_c0: 7-methyl-trans-oct-2-enoyl-ACP:NAD+ oxidoreductase (A-specific) | NADH + H+ + 7-methyl-trans-oct-2-enoyl-ACP → NAD + 7-methyl-octanoyl-ACP | cytosol | 1.3.1.0 | HMPREF9137_RS01700 | -
rxn05392_c0: 7-methyl-octanoyl-ACP:malonyl-[acyl-carrier-protein] C-acyltransferase (decarboxylating) | Malonyl-acyl-carrierprotein- + 7-methyl-octanoyl-ACP → CO2 + ACP + 9-methyl-3-oxo-decanoyl-ACP | cytosol | 2.3.1.0 | HMPREF9137_RS09625 and HMPREF9137_RS01300 and HMPREF9137_RS02330 and HMPREF9137_RS09615 | -
rxn05393_c0: 9-methyl-3-oxo-decanoyl-ACP:NADP+ oxidoreductase | NADPH + H+ + 9-methyl-3-oxo-decanoyl-ACP ⇌ NADP + 9-methyl-3-hydroxy-decanoyl-ACP | cytosol | 1.1.1.0 | HMPREF9137_RS09570 and HMPREF9137_RS00815 | -
rxn05394_c0: 9-methyl-3-hydroxy-decanoyl-ACP hydro-lyase | 9-methyl-3-hydroxy-decanoyl-ACP → H2O + 9-methyl-trans-dec-2-enoyl-ACP | cytosol | 4.2.1.0 | - | -
rxn05441_c0: 9-methyl-trans-dec-2-enoyl-ACP:NAD+ oxidoreductase (A-specific) | NADH + H+ + 9-methyl-trans-dec-2-enoyl-ACP → NAD + 9-methyl-decanoyl-ACP | cytosol | 1.3.1.0 | HMPREF9137_RS01700 | -
rxn05396_c0: 9-methyl-decanoyl-ACP:malonyl-[acyl-carrier-protein] C-acyltransferase (decarboxylating) | Malonyl-acyl-carrierprotein- + 9-methyl-decanoyl-ACP → CO2 + ACP + 11-methyl-3-oxo-dodecanoyl-ACP | cytosol | 2.3.1.0 | HMPREF9137_RS09625 and HMPREF9137_RS01300 and HMPREF9137_RS02330 and HMPREF9137_RS09615 | -
rxn05397_c0: 11-methyl-3-oxo-dodecanoyl-ACP:NADP+ oxidoreductase | NADPH + H+ + 11-methyl-3-oxo-dodecanoyl-ACP ⇌ NADP + 11-methyl-3-hydroxy-dodecanoyl-ACP | cytosol | 1.1.1.0 | HMPREF9137_RS09570 and HMPREF9137_RS00815 | -
rxn05398_c0: 11-methyl-3-hydroxy-dodecanoyl-ACP hydro-lyase | 11-methyl-3-hydroxy-dodecanoyl-ACP → H2O + 11-methyl-trans-dodec-2-enoyl-ACP | cytosol | 4.2.1.0 | - | -
rxn05442_c0: 11-methyl-trans-dodec-2-enoyl-ACP:NAD+ oxidoreductase (A-specific) | NADH + H+ + 11-methyl-trans-dodec-2-enoyl-ACP → NAD + 11-methyl-dodecanoyl-ACP | cytosol | 1.3.1.0 | HMPREF9137_RS01700 | -
rxn05400_c0: 11-methyl-dodecanoyl-ACP:malonyl-[acyl-carrier-protein] C-acyltransferase (decarboxylating) | Malonyl-acyl-carrierprotein- + 11-methyl-dodecanoyl-ACP → CO2 + ACP + 13-methyl-3-oxo-tetra-decanoyl-ACP | cytosol | 2.3.1.0 | HMPREF9137_RS02330 and HMPREF9137_RS01300 and HMPREF9137_RS09625 and HMPREF9137_RS09615 | -
rxn05401_c0: 13-methyl-3-oxo-tetra-decanoyl-ACP:NADP+ oxidoreductase | NADPH + H+ + 13-methyl-3-oxo-tetra-decanoyl-ACP ⇌ NADP + 13-methyl-3-hydroxy-tetra-decanoyl-ACP | cytosol | 1.1.1.0 | HMPREF9137_RS09570 and HMPREF9137_RS00815 | -
rxn05402_c0: 13-methyl-3-hydroxy-tetra-decanoyl-ACP hydro-lyase | 13-methyl-3-hydroxy-tetra-decanoyl-ACP → H2O + 13-methyl-trans-tetra-dec-2-enoyl-ACP | cytosol | 4.2.1.0 | - | -
rxn05443_c0: 13-methyl-trans-tetra-dec-2-enoyl-ACP:NAD+ oxidoreductase (A-specific) | NADH + H+ + 13-methyl-trans-tetra-dec-2-enoyl-ACP → NAD + 13-methyl-tetra-decanoyl-ACP | cytosol | 1.3.1.0 | HMPREF9137_RS01700 | -
rxn05404_c0: 13-methyl-tetra-decanoyl-ACP:malonyl-[acyl-carrier-protein] C-acyltransferase (decarboxylating) | Malonyl-acyl-carrierprotein- + 13-methyl-tetra-decanoyl-ACP → CO2 + ACP + 15-methyl-3-oxo-hexa-decanoyl-ACP | cytosol | 2.3.1.0 | HMPREF9137_RS01300 and HMPREF9137_RS09625 and HMPREF9137_RS02330 and HMPREF9137_RS09615 | -
rxn05405_c0: 15-methyl-3-oxo-hexa-decanoyl-ACP:NADP+ oxidoreductase | NADPH + H+ + 15-methyl-3-oxo-hexa-decanoyl-ACP ⇌ NADP + 15-methyl-3-hydroxy-hexa-decanoyl-ACP | cytosol | 1.1.1.0 | HMPREF9137_RS09570 and HMPREF9137_RS00815 | -
rxn05406_c0: 15-methyl-3-hydroxy-hexa-decanoyl-ACP hydro-lyase | 15-methyl-3-hydroxy-hexa-decanoyl-ACP → H2O + 15-methyl-trans-hexa-dec-2-enoyl-ACP | cytosol | 4.2.1.0 | - | -
rxn05444_c0: 15-methyl-trans-hexa-dec-2-enoyl-ACP:NAD+ oxidoreductase (A-specific) | NADH + H+ + 15-methyl-trans-hexa-dec-2-enoyl-ACP → NAD + 15-methyl-hexa-decanoyl-ACP | cytosol | 1.3.1.0 | HMPREF9137_RS01700 | -
rxn05410_c0: 4-methyl-3-oxo-pentanoyl-ACP:NADP+ oxidoreductase | NADPH + H+ + 4-methyl-3-oxo-pentanoyl-ACP ⇌ NADP + 4-methyl-3-hydroxy-pentanoyl-ACP | cytosol | 1.1.1.0 | HMPREF9137_RS09570 and HMPREF9137_RS00815 | -
rxn05360_c0: 4-methyl-3-oxo-hexanoyl-ACP:NADP+ oxidoreductase | NADPH + H+ + 4-methyl-3-oxo-hexanoyl-ACP ⇌ NADP + 4-methyl-3-hydroxy-hexanoyl-ACP | cytosol | 1.1.1.0 | HMPREF9137_RS09570 and HMPREF9137_RS00815 | -
rxn05361_c0: 4-methyl-3-hydroxy-hexanoyl-ACP hydro-lyase | 4-methyl-3-hydroxy-hexanoyl-ACP → H2O + 4-methyl-trans-hex-2-enoyl-ACP | cytosol | 4.2.1.0 | - | -
rxn05433_c0: 4-methyl-trans-hex-2-enoyl-ACP:NAD+ oxidoreductase (A-specific) | NADH + H+ + 4-methyl-trans-hex-2-enoyl-ACP → NAD + 4-methyl-hexanoyl-ACP | cytosol | 1.3.1.0 | HMPREF9137_RS01700 | -
rxn05363_c0: 4-methyl-hexanoyl-ACP:malonyl-[acyl-carrier-protein] C-acyltransferase (decarboxylating) | Malonyl-acyl-carrierprotein- + 4-methyl-hexanoyl-ACP → CO2 + ACP + 6-methyl-3-oxo-octanoyl-ACP | cytosol | 2.3.1.0 | HMPREF9137_RS02330 and HMPREF9137_RS01300 and HMPREF9137_RS09625 and HMPREF9137_RS09615 | -
rxn05364_c0: 6-methyl-3-oxo-octanoyl-ACP:NADP+ oxidoreductase | NADPH + H+ + 6-methyl-3-oxo-octanoyl-ACP ⇌ NADP + 6-methyl-3-hydroxy-octanoyl-ACP | cytosol | 1.1.1.0 | HMPREF9137_RS09570 and HMPREF9137_RS00815 | -
rxn05365_c0: 6-methyl-3-hydroxy-octanoyl-ACP hydro-lyase | 6-methyl-3-hydroxy-octanoyl-ACP → H2O + 6-methyl-trans-oct-2-enoyl-ACP | cytosol | 4.2.1.0 | - | -
rxn05434_c0: 6-methyl-trans-oct-2-enoyl-ACP:NAD+ oxidoreductase (A-specific) | NADH + H+ + 6-methyl-trans-oct-2-enoyl-ACP → NAD + 6-methyl-octanoyl-ACP | cytosol | 1.3.1.0 | HMPREF9137_RS01700 | -
rxn05367_c0: 6-methyl-octanoyl-ACP:malonyl-[acyl-carrier-protein] C-acyltransferase (decarboxylating) | Malonyl-acyl-carrierprotein- + 6-methyl-octanoyl-ACP → CO2 + ACP + 8-methyl-3-oxo-decanoyl-ACP | cytosol | 2.3.1.0 | HMPREF9137_RS09625 and HMPREF9137_RS01300 and HMPREF9137_RS02330 and HMPREF9137_RS09615 | -
rxn05368_c0: 8-methyl-3-oxo-decanoyl-ACP:NADP+ oxidoreductase | NADPH + H+ + 8-methyl-3-oxo-decanoyl-ACP ⇌ NADP + 8-methyl-3-hydroxy-decanoyl-ACP | cytosol | 1.1.1.0 | HMPREF9137_RS09570 and HMPREF9137_RS00815 | -
rxn05369_c0: 8-methyl-3-hydroxy-decanoyl-ACP hydro-lyase | 8-methyl-3-hydroxy-decanoyl-ACP → H2O + 8-methyl-trans-dec-2-enoyl-ACP | cytosol | 4.2.1.0 | - | -
rxn05435_c0: 8-methyl-trans-dec-2-enoyl-ACP:NAD+ oxidoreductase (A-specific) | NADH + H+ + 8-methyl-trans-dec-2-enoyl-ACP → NAD + 8-methyl-decanoyl-ACP | cytosol | 1.3.1.0 | HMPREF9137_RS01700 | -
rxn05371_c0: 8-methyl-decanoyl-ACP:malonyl-[acyl-carrier-protein] C-acyltransferase (decarboxylating) | Malonyl-acyl-carrierprotein- + 8-methyl-decanoyl-ACP → CO2 + ACP + 10-methyl-3-oxo-dodecanoyl-ACP | cytosol | 2.3.1.0 | HMPREF9137_RS09625 and HMPREF9137_RS01300 and HMPREF9137_RS02330 and HMPREF9137_RS09615 | -